threo-tetrahydrobiopterin biosynthesis in an organism or community that the file does not name
Subsystem of B_fragilis_NCTC9343 (cumbof/muODE), a genome-scale metabolic model of an organism or community that the file does not name. It holds 5 reactions and 1 gene.

1. GTP 7,8-8,9-dihydrolase (rxn00299_c0), EC 3.5.4.16
   H2O + GTP => 2 H+ + Formate + 7,8-Dihydroneopterin 3'-triphosphate  (cytosol)
   Genes: NC_003228_3_3664

2. formamidopyrimidine nucleoside triphosphate amidohydrolase (rxn03419_c0), EC 3.5.4.16
   H2O + Formamidopyrimidine nucleoside triphosphate <=> H+ + Formate + 2,5-Diaminopyrimidine nucleoside triphosphate  (cytosol)
   Genes: NC_003228_3_3664

3. 2,5-Diaminopyrimidine nucleoside triphosphate mutase (rxn03421_c0), EC 3.5.4.16
   2,5-Diaminopyrimidine nucleoside triphosphate <=> 2,5-Diamino-6-(5'-triphosphoryl-3',4'-trihydroxy-2'-oxopentyl)- amino-4-oxopyrimidine  (cytosol)
   Genes: NC_003228_3_3664

4. 2-Amino-4-hydroxy-6-(erythro-1,2,3-trihydroxypropyl) dihydropteridine triphosphate hydrolase (rxn03174_c0), EC 3.5.4.16
   2,5-Diamino-6-(5'-triphosphoryl-3',4'-trihydroxy-2'-oxopentyl)- amino-4-oxopyrimidine => H2O + 7,8-Dihydroneopterin 3'-triphosphate  (cytosol)
   Genes: NC_003228_3_3664

5. GTP 8,9-hydrolase (rxn00302_c0), EC 3.5.4.16
   H2O + GTP => H+ + Formamidopyrimidine nucleoside triphosphate  (cytosol)
   Genes: NC_003228_3_3664